Organism: Homo sapiens
Category: Metabolic

## Reactions and transport
1. NADH + Dihydroxyacetone phosphate + Hydrogen Ion => NAD + Glycerol 3-phosphate; catalysed by Glycerol-3-phosphate dehydrogenase [NAD(+)], cytoplasmic (GPD1)
2. Isodocosanoyl-CoA + Glycerol 3-phosphate => Coenzyme A + LPA(i-22:0/0:0); catalysed by Glycerol-3-phosphate acyltransferase 1, mitochondrial (GPAM)
3. LPA(i-22:0/0:0) + Tridecanoyl-CoA => Coenzyme A + PA(i-22:0/13:0); catalysed by 1-acyl-sn-glycerol-3-phosphate acyltransferase alpha (AGPAT1)
4. PA(i-22:0/13:0) + Water => DG(i-22:0/13:0/0:0) + Phosphate; catalysed by Phosphatidate phosphatase LPIN1 (LPIN1)
5. Isoheptadecanoyl-CoA + DG(i-22:0/13:0/0:0) => Coenzyme A + TG(i-22:0/13:0/i-17:0); catalysed by Diacylglycerol O-acyltransferase 1 (DGAT1)

## Linked pathways
Glycolysis via Dihydroxyacetone phosphate

## Proteins
Glycerol-3-phosphate acyltransferase 1, mitochondrial (GPAM, Q9HCL2); Glycerol-3-phosphate dehydrogenase [NAD(+)], cytoplasmic (GPD1, P21695); 1-acyl-sn-glycerol-3-phosphate acyltransferase alpha (AGPAT1, Q99943); Diacylglycerol O-acyltransferase 1 (DGAT1, O75907); Phosphatidate phosphatase LPIN1 (LPIN1, Q14693)

## Metabolites
Coenzyme A; DG(i-22:0/13:0/0:0); Dihydroxyacetone phosphate; Glycerol 3-phosphate; Hydrogen Ion; Isodocosanoyl-CoA; Isoheptadecanoyl-CoA; LPA(i-22:0/0:0); NAD; NADH; PA(i-22:0/13:0); Phosphate; TG(i-22:0/13:0/i-17:0); Tridecanoyl-CoA; Water

## Summary
A triglyceride (TG, triacylglycerol, TAG, or triacylglyceride) is an ester derived from glycerol and three fatty acids. Triglycerides are the main constituents of body fat in humans and other animals, as well as vegetable fat. They are also present in the blood to enable the bidirectional transference of adipose fat and blood glucose from the liver, and are a major component of human skin oils. (Wikipedia) De novo biosynthesis of triglycerides is also known as the phosphatidic acid pathway, and it is mainly associated with the liver and adipose tissue. All membrane-localized enzymes are coloured dark green in the image. First, dihydroxyacetone phosphate (or glycerone phosphate) from glycolysis is used by the cytosolic enzyme glycerol-3-phosphate dehydrogenase [NAD(+)] to synthesize sn-glycerol 3-phosphate. Second, the mitochondrial outer membrane enzyme glycerol-3-phosphate acyltransferase esterifies an acyl-group to the sn-1 position of sn-glycerol 3-phosphate to form 1-acyl-sn-glycerol 3-phosphate (lysophosphatidic acid or LPA). The next three steps are localized to the endoplasmic reticulum membrane. The enzyme 1-acyl-sn-glycerol-3-phosphate acyltransferase converts LPA into phosphatidic acid (1,2-diacyl-sn-glycerol 3-phosphate) by esterifying an acyl-group to the sn-2 position of the glycerol backbone. Next, magnesium-dependent phosphatidate phosphatase catalyzes the conversion of phosphatidic acid into diacylglycerol. Last, the enzyme diacylglycerol O-acyltransferase synthesizes triacylglycerol from diacylglycerol and a fatty acyl-CoA.

## References
PMID 18238778, PMID 21873652, PMID 16214399, PMID 8944226, PMID 24549054, PMID 7772607, PMID 14702039, PMID 17974005

Pathway: De Novo Triacylglycerol Biosynthesis TG(i-22:0/13:0/i-17:0) (SMP0041660, PW042564)